Lipid Metabolism in an organism or community that the file does not name
Subsystem of 947 (emmaatlls/git_repository_emma), a genome-scale metabolic model of an organism or community that the file does not name. It holds 4 reactions and 2 genes.
The model file names no subsystems; reactions are grouped by the subsystem or pathway that their identifiers have in BiGG, VMH, KEGG or MetaCyc, so a group may be only a fragment of its pathway.

- R-3-Hydroxybutanoyl-acyl-carrier protein ⇌ But-2-enoyl-[acyl-carrier protein] + H2O in the cytosol. 3R-3-Hydroxybutanoyl-acyl-carrier-protein hydro-lyase, no gene assigned.
- NADP+ + R-3-Hydroxybutanoyl-acyl-carrier protein ⇌ Acetoacetyl-ACP + H+ + NADPH in the cytosol. 3R-3-Hydroxybutanoyl-acyl-carrier protein NADP oxidoreductase, encoded by BCAAOG_03318.
- ATP + (R)-Glycerate → 3-Phospho-D-glycerate + ADP + H+ in the cytosol. Glycerate kinase, no gene assigned.
- ATP + Glycerol → ADP + Glycerol 3-phosphate + H+ in the cytosol. Glycerol kinase (reversible), encoded by BCAAOG_02591.

Genes: BCAAOG_03318, BCAAOG_02591